One subsystem of BL (cumbof/muODE), a genome-scale metabolic model of an organism or community that the file does not name: 18 reactions and 1 gene.

1. Tryptamine:oxygen oxidoreductase(deaminating)(flavin-containing), EC 1.4.3.4
   H2O + O2 + Tryptamine → NH3 + H2O2 + Indoleacetaldehyde  (cytosol)
   Genes: CP001095_1_2438

2. Tyramine:oxygen oxidoreductase(deaminating)(flavin-containing), EC 1.4.3.4
   H2O + O2 + Tyramine → NH3 + H2O2 + 4-Hydroxyphenylacetaldehyde  (cytosol)
   Genes: CP001095_1_2438

3. Aminoacetone:oxygen oxidoreductase(deaminating)(flavin-containing), EC 1.4.3.4
   H2O + O2 + Aminoacetone → NH3 + H2O2 + 2-Oxopropanal  (cytosol)
   Genes: CP001095_1_2438

4. 4-[(1R)-2-Amino-1-hydroxyethyl]-1,2-benzenediol:oxygen oxidoreductase(deaminating)(flavin-containing), EC 1.4.3.4
   H2O + O2 + Arterenol → NH3 + H2O2 + 3,4-Dihydroxymandelaldehyde  (cytosol)
   Genes: CP001095_1_2438

5. Phenethylamine:oxygen oxidoreductase (deaminating), EC 1.4.3.4
   H2O + O2 + Phenethylamine → NH3 + H2O2 + alpha-Tolualdehyde  (cytosol)
   Genes: CP001095_1_2438

6. 5-Hydroxytryptamine:oxygen oxidoreductase(deaminating)(flavin-containing), EC 1.4.3.4
   H2O + O2 + Serotonin → NH3 + H2O2 + 5-Hydroxyindoleacetaldehyde  (cytosol)
   Genes: CP001095_1_2438

7. 4-[(1R)-1-Hydroxy-2-(methylamino)ethyl]-1,2-benzenediol:oxygen oxidoreductase(deaminating)(flavin-containing), EC 1.4.3.4
   H2O + O2 + L-Adrenaline → H2O2 + Methanamine + 3,4-Dihydroxymandelaldehyde  (cytosol)
   Genes: CP001095_1_2438

8. N-Acetylputrescine:oxygen oxidoreductase(deaminating)(flavin-containing), EC 1.4.3.4
   H2O + O2 + N-Acetylputrescine → NH3 + H2O2 + N4-Acetylaminobutanal  (cytosol)
   Genes: CP001095_1_2438

9. 4-(2-Aminoethyl)-1,2-benzenediol:oxygen oxidoreductase(deaminating)(flavin-containing), EC 1.4.3.4
   H2O + O2 + Dopamine → NH3 + H2O2 + Protocatechuatealdehyde  (cytosol)
   Genes: CP001095_1_2438

10. N-Methylhistamine:oxygen oxidoreductase (deaminating) (copper-containing), EC 1.4.3.4
   H2O + O2 + 3-Methylhistamine → NH3 + H2O2 + Methylimidazoleacetaldehyde  (cytosol)
   Genes: CP001095_1_2438

11. 3-Methoxytyramine:oxygen oxidoreductase (deaminating) (copper-containing), EC 1.4.3.4
   H2O + O2 + 3-Methoxytyramine → NH3 + H2O2 + 3-Methoxy-4-hydroxyphenylacetaldehyde  (cytosol)
   Genes: CP001095_1_2438

12. L-Normetanephrine:oxygen oxidoreductase (deaminating) (copper-containing), EC 1.4.3.4
   H2O + O2 + L-Normetanephrine → NH3 + H2O2 + 3-Methoxy-4-hydroxyphenylglycolaldehyde  (cytosol)
   Genes: CP001095_1_2438

13. L-Metanephrine:oxygen oxidoreductase (deaminating) (flavin-containing), EC 1.4.3.4
   H2O + O2 + L-Metanephrine → H2O2 + Methanamine + 3-Methoxy-4-hydroxyphenylglycolaldehyde  (cytosol)
   Genes: CP001095_1_2438

14. 3-Hydroxykynurenamine:oxygen oxidoreductase(deaminating)(flavin-containing), EC 1.4.3.4
   O2 + 3-Hydroxykynurenamine → NH3 + H2O2 + Quinoline-4,8-diol  (cytosol)
   Genes: CP001095_1_2438

15. 5-Hydroxykynurenamine:oxygen oxidoreductase(deaminating)(flavin-containing), EC 1.4.3.4
   O2 + 5-Hydroxykynurenamine → NH3 + H2O2 + Quinoline-4,6-diol  (cytosol)
   Genes: CP001095_1_2438

16. didemethylcitalopram:oxygen oxidoreductase(deaminating)(flavin-containing), EC 1.4.3.4
   H2O + O2 + Didemethylcitalopram → NH3 + H2O2 + Citalopram aldehyde  (cytosol)
   Genes: CP001095_1_2438

17. Citalopram:oxygen oxidoreductase(deaminating)(flavin-containing), EC 1.4.3.4
   H2O + O2 + Citalopram → H2O2 + Citalopram aldehyde + (CH3)2NH  (cytosol)
   Genes: CP001095_1_2438

18. Demethylcitalopram:oxygen oxidoreductase(deaminating)(flavin-containing), EC 1.4.3.4
   H2O + O2 + Demethylcitalopram → H2O2 + Methanamine + Citalopram aldehyde  (cytosol)
   Genes: CP001095_1_2438

Subsystem: phenylethylamine degradation I